Glutathione metabolism in Rickettsia rickettsii str. 'Sheila Smith'
Subsystem of 392021.5 (emmamglass/PATHGENN), a genome-scale metabolic model of Rickettsia rickettsii str. 'Sheila Smith'. It holds 3 reactions and 2 genes.
The model file names no subsystems; reactions are grouped by the subsystem or pathway that their identifiers have in BiGG, VMH, KEGG or MetaCyc, so a group may be only a fragment of its pathway.
Gene identifiers with a prefix, such as rri:A1G_02020, appear to be sequence matches in KEGG and can belong to other species.

1. Isocitrate Dehydrogenase (Nadp+) (rxn33806_c), EC 1.1.1.42
   NADP + Isocitrate → NADPH + CO2 + 2-Oxoglutarate  (cytosol)
   Genes: rri:A1G_02020

2. Cytosol Aminopeptidase (rxn31689_c), EC 3.4.11.1, 3.4.11.2, 3.4.11.23
   R-S-Cysteinylglycine + H2O ⇌ R-S-Alanine + Glycine  (cytosol)
   Genes: rri:A1G_01050

3. L-cysteinylglycine dipeptidase (rxn32991_c), EC 3.4.11.1, 3.4.11.2, 3.4.11.23
   Cys-Gly + H2O ⇌ L-Cysteine + Glycine  (cytosol)
   Genes: rri:A1G_01050